One subsystem of filtered-Reactions.tbl (DriesClose/Validation-PaRMMoSaHN), a genome-scale metabolic model of an organism or community that the file does not name: 24 reactions and 4 genes.

1. Succinyl-CoA:acetyl-CoA C-acyltransferase, EC 2.3.1.9, 2.3.1.16
   CoA + 3-Oxoadipyl-CoA => Acetyl-CoA + Succinyl-CoA  (cytosol)
   Genes: NOEMGP_10645 or NOEMGP_14215 or NOEMGP_15040

2. acetyl-CoA:propanoyl-CoA 2-C-acetyltransferase, EC 2.3.1.9, 2.3.1.16
   Acetyl-CoA + Propionyl-CoA <=> CoA + 2-Methylacetoacetyl-CoA  (cytosol)
   Genes: NOEMGP_10645 or NOEMGP_14215 or NOEMGP_15040

3. butanoyl-CoA:acetyl-CoA C-butanoyltransferase, EC 2.3.1.9, 2.3.1.16
   Acetyl-CoA + Butyryl-CoA <=> CoA + 3-Oxohexanoyl-CoA  (cytosol)
   Genes: NOEMGP_10645 or NOEMGP_14215 or NOEMGP_15040

4. Octanoyl-CoA:acetyl-CoA C-acyltransferase, EC 2.3.1.9, 2.3.1.16
   Acetyl-CoA + Octanoyl-CoA <=> CoA + 3-Oxodecanoyl-CoA  (cytosol)
   Genes: NOEMGP_10645 or NOEMGP_14215 or NOEMGP_15040

5. myristoyl-CoA:acetylCoA C-myristoyltransferase, EC 2.3.1.9, 2.3.1.16
   Acetyl-CoA + Myristoyl-CoA <=> CoA + 3-Oxopalmitoyl-CoA  (cytosol)
   Genes: NOEMGP_10645 or NOEMGP_14215 or NOEMGP_15040

6. Decanoyl-CoA:acetyl-CoA C-acyltransferase, EC 2.3.1.9, 2.3.1.16
   Acetyl-CoA + Decanoyl-CoA <=> CoA + 3-Oxododecanoyl-CoA  (cytosol)
   Genes: NOEMGP_10645 or NOEMGP_14215 or NOEMGP_15040

7. Hexanoyl-CoA:acetyl-CoA C-acyltransferase, EC 2.3.1.9, 2.3.1.16
   Acetyl-CoA + Hexanoyl-CoA <=> CoA + 3-Oxooctanoyl-CoA  (cytosol)
   Genes: NOEMGP_10645 or NOEMGP_14215 or NOEMGP_15040

8. rxn03796, EC 2.3.1.9, 2.3.1.16
   CoA + Benzoyl acetyl-CoA <=> H+ + Acetyl-CoA + Benzoyl-CoA  (cytosol)
   Genes: NOEMGP_10645 or NOEMGP_14215 or NOEMGP_15040

9. Acyl-CoA:acetyl-CoA C-acyltransferase, EC 2.3.1.9, 2.3.1.16
   Acetyl-CoA + Acyl-CoA <=> CoA + 3-Oxoacyl-CoA  (cytosol)
   Genes: NOEMGP_10645 or NOEMGP_14215 or NOEMGP_15040

10. Lauroyl-CoA:acetyl-CoA C-acyltransferase, EC 2.3.1.9, 2.3.1.16
   Acetyl-CoA + Lauroyl-CoA <=> CoA + 3-Oxotetradecanoyl-CoA  (cytosol)
   Genes: NOEMGP_10645 or NOEMGP_14215 or NOEMGP_15040

11. rxn07681, EC 2.3.1.9, 2.3.1.16
   Acetyl-CoA + OPC6-CoA <=> CoA + 3-Oxo-OPC8-CoA  (cytosol)
   Genes: NOEMGP_10645 or NOEMGP_14215 or NOEMGP_15040

12. rxn07685, EC 2.3.1.9, 2.3.1.16
   Acetyl-CoA + OPC4-CoA <=> CoA + 3-Oxo-OPC6-CoA  (cytosol)
   Genes: NOEMGP_10645 or NOEMGP_14215 or NOEMGP_15040

13. rxn07689, EC 2.3.1.9, 2.3.1.16
   Acetyl-CoA + (+)-7-Isojasmonic acid CoA <=> CoA + 3-Oxo-OPC4-CoA  (cytosol)
   Genes: NOEMGP_10645 or NOEMGP_14215 or NOEMGP_15040

14. rxn07727, EC 2.3.1.9, 2.3.1.16
   Acetyl-CoA + (4Z,7Z,10Z,13Z,16Z,19Z)-Docosahexaenoyl-CoA <=> CoA + (6Z,9Z,12Z,15Z,18Z,21Z)-3-Oxotetracosahexa-6,9,12,15,18,21-enoyl-CoA  (cytosol)
   Genes: NOEMGP_10645 or NOEMGP_14215 or NOEMGP_15040

15. rxn07743, EC 2.3.1.9, 2.3.1.16
   Acetyl-CoA + (4Z,7Z,10Z,13Z,16Z)-Docosapentaenoyl-CoA <=> CoA + (6Z,9Z,12Z,15Z,18Z)-3-Oxotetracosapenta-6,9,12,15,18-enoyl-CoA  (cytosol)
   Genes: NOEMGP_10645 or NOEMGP_14215 or NOEMGP_15040

16. 7-methyl-3-oxo-6-octenoyl-CoA:acetyl-CoA C-acyltransferase, EC 2.3.1.9, 2.3.1.16
   CoA + 7-Methyl-3-oxo-6-octenoyl-CoA <=> Acetyl-CoA + 5-Methylhex-4-enoyl-CoA  (cytosol)
   Genes: NOEMGP_10645 or NOEMGP_14215 or NOEMGP_15040

17. 3-methylcrotonyl-CoA:acetyl-CoA C-acyltransferase, EC 2.3.1.9, 2.3.1.16
   CoA + 5-Methyl-3-oxo-4-hexenoyl-CoA <=> H+ + Acetyl-CoA + Dimethylacryloyl-CoA  (cytosol)
   Genes: NOEMGP_10645 or NOEMGP_14215 or NOEMGP_15040

18. acetyl-CoA C-acyltransferase, putative / 3-ketoacyl-CoA thiolase, putative, EC 2.3.1.9, 2.3.1.16
   CoA + 3alpha,7alpha-Dihydroxy-5beta-24-oxocholestanoyl-CoA => Propionyl-CoA + Chenodeoxyglycocholoyl-CoA  (cytosol)
   Genes: NOEMGP_10645 or NOEMGP_14215 or NOEMGP_15040

19. 3-ketoacyl-CoA thiolase, EC 2.3.1.9, 2.3.1.16
   CoA + 3-Oxostearoyl-CoA => H+ + Acetyl-CoA + Palmitoyl-CoA  (cytosol)
   Genes: NOEMGP_10645 or NOEMGP_14215 or NOEMGP_15040

20. acyl-CoA oxidase (hexadecanoyl-CoA), peroxisomal, EC 1.3.3.6
   O2 + Palmitoyl-CoA => H2O2 + (2E)-Hexadecenoyl-CoA  (cytosol)
   Genes: NOEMGP_14465

21. acyl-CoA oxidase (octadecanoyl-CoA), peroxisomal, EC 1.3.3.6
   H+ + O2 + strcoa => H2O2 + (2E)-Octadecenoyl-CoA  (cytosol)
   Genes: NOEMGP_14465

22. acyl-CoA oxidase, EC 1.3.3.6
   O2 + Myristoyl-CoA => H2O2 + (2E)-Tetradecenoyl-CoA  (cytosol)
   Genes: NOEMGP_14465

23. acyl-CoA oxidase (dodecanoyl-CoA), peroxisomal, EC 1.3.3.6
   O2 + Lauroyl-CoA => H2O2 + (2E)-Dodecenoyl-CoA  (cytosol)
   Genes: NOEMGP_14465

24. acyl-CoA oxidase (decanoyl-CoA), peroxisomal, EC 1.3.3.6
   O2 + Decanoyl-CoA => H2O2 + (2E)-Decenoyl-CoA  (cytosol)
   Genes: NOEMGP_14465

Subsystem: fatty acid beta-oxidation VI (peroxisome)